biotin biosynthesis from 8-amino-7-oxononanoate II in Pseudomonas putida KT2440
Subsystem of RA8 (SystemsBioinformatics/pub-data), a genome-scale metabolic model of Pseudomonas putida KT2440. It holds 3 reactions and 3 genes.

- 8-amino-7-oxononanoate + L-lysine ⇌ (S)-2-amino-6-oxohexanoate + 7,8-diaminopelargonate in the system. lysine--8-amino-7-oxononanoate transaminase;lysine-8-amino-7-oxononanoate aminotransferase (EC 2.6.1.105), encoded by PP_4984.
- ATP + CO2 + 7,8-diaminopelargonate → ADP + dethiobiotin + 3 H+ + phosphate in the system. dethiobiotin synthetase (EC 6.3.3.3), encoded by PP_0366.
- dethiobiotin + 2 Reduced-2Fe-2S-Ferredoxins + 2 S-adenosyl-L-methionine + S-sulfanyl-[sulfur acceptor] → biotin + 2 5'-deoxyadenosine + 2 L-methionine + 2 Oxidized-2Fe-2S-Ferredoxins + Unsulfurated-Sulfur-Acceptors in the system. biotin synthase (EC 2.8.1.6), encoded by PP_0362.

Genes: PP_0362, PP_4984, PP_0366